One subsystem of The Consensus Genome-Scale Metabolic Model of Yeast (hongzhonglu/digital_cell_course), a genome-scale metabolic model of Saccharomyces cerevisiae S288C: 35 reactions and 26 genes.

1. alcohol acyltransferase (hexanoyl-CoA), EC 2.3.1.84
   ethanol + hexanoyl-CoA <=> CoA + ethyl hexanoate  (mitochondrion)
   Genes: EHT1 [YBR177C] or EEB1 [YPL095C]
   Note: added for FA ester pathways (PR #190)

2. alcohol acyltransferase (octanoyl-CoA), EC 2.3.1.84
   ethanol + octanoyl-CoA <=> CoA + ethyl octanoate  (mitochondrion)
   Genes: EHT1 [YBR177C] or EEB1 [YPL095C]
   Note: added for FA ester pathways (PR #190)

3. alcohol acyltransferase (butyryl-CoA), EC 2.3.1.84
   ethanol + butanoyl-CoA <=> CoA + ethyl butanoate  (mitochondrion)
   Genes: EHT1 [YBR177C] or EEB1 [YPL095C]
   Note: added for FA ester pathways (PR #190)

4. alcohol acetyltransferase (hexanol), EC 2.3.1.84
   acetyl-CoA + hexanol <=> CoA + hexyl acetate  (mitochondrion)
   Genes: ATF2 [YGR177C] or ATF1 [YOR377W] or EAT1 [YGR015C]
   Note: added for FA ester pathways (PR #190)

5. alcohol acyltransferase (decanoyl-CoA), EC 2.3.1.84
   ethanol + decanoyl-CoA <=> CoA + ethyl decanoate  (mitochondrion)
   Genes: EHT1 [YBR177C] or EEB1 [YPL095C]
   Note: added for FA ester pathways (PR #190)

6. mitochondrial ethanol O-acetyltransferase, EC 2.3.1.268
   acetyl-CoA + ethanol => CoA + ethyl acetate  (mitochondrion)
   Genes: EAT1 [YGR015C]
   Note: added for FA ester pathways (PR #190)

7. pyruvate decarboxylase (aldedyde-forming), EC 4.1.1.1
   2-oxobutanoate + H+ => CO2 + propanal  (cytoplasm)
   Genes: PDC6 [YGR087C] or PDC1 [YLR044C] or PDC5 [YLR134W]
   Note: added for FA ester pathways (PR #190)

8. aldehyde dehydrogenase (1-propanol, NAD), EC 1.1.1.-, 1.1.1.1, 1.1.1.284
   H+ + NADH + propanal => NAD + propanol  (cytoplasm)
   Genes: ADH5 [YBR145W] or SFA1 [YDL168W] or ADH1 [YOL086C]
   Note: added for FA ester pathways (PR #190)

9. alcohol acetyltransferase (propanol), EC 2.3.1.84
   acetyl-CoA + propanol => CoA + propyl acetate  (cytoplasm)
   Genes: ATF2 [YGR177C] or ATF1 [YOR377W] or EAT1 [YGR015C]
   Note: added for FA ester pathways (PR #190)

10. aldehyde dehydrogenase (1-propanol, NADP), EC 1.1.1.-, 1.1.1.2
   H+ + NADPH + propanal => NADP(+) + propanol  (cytoplasm)
   Genes: ADH7 [YCR105W] or YPR1 [YDR368W] or ADH6 [YMR318C]
   Note: added for FA ester pathways (PR #190)

11. aldehyde dehydrogenase, EC 1.2.1.5
   H2O + NAD + propanal <=> H+ + NADH + propionate  (cytoplasm)
   Genes: ALD2 [YMR170C] or ALD3 [YMR169C] or ALD4 [YOR374W]
   Note: added for FA ester pathways (PR #190)

12. aldehyde dehydrogenase (1-propanol, NAD), EC 1.1.1.1
   H+ + NADH + propanal => NAD + propanol  (mitochondrion)
   Genes: ADH4 [YGL256W] or ADH3 [YMR083W]
   Note: added for FA ester pathways (PR #190)

13. 2-oxo acid decarboxylase, EC 4.1.1.1
   4-methylthio-2-oxobutanoate + H+ <=> CO2 + methional  (cytoplasm)
   Genes: ARO9 [YHR137W]
   Note: added for FA ester pathways (PR #190)

14. aldehyde dehydrogenase (methionol, NAD), EC 1.1.1.-, 1.1.1.1, 1.1.1.284
   H+ + NADH + methional => NAD + methionol  (cytoplasm)
   Genes: ADH5 [YBR145W] or SFA1 [YDL168W] or ADH1 [YOL086C]
   Note: added for FA ester pathways (PR #190)

15. alcohol acetyltransferase (methionol), EC 2.3.1.84
   acetyl-CoA + methionol => CoA + methionyl acetate  (cytoplasm)
   Genes: ATF2 [YGR177C] or ATF1 [YOR377W] or EAT1 [YGR015C]
   Note: added for FA ester pathways (PR #190)

16. aldehyde dehydrogenase (methionol, NADP), EC 1.1.1.-, 1.1.1.2
   H+ + NADPH + methional => NADP(+) + methionol  (cytoplasm)
   Genes: ADH7 [YCR105W] or YPR1 [YDR368W] or ADH6 [YMR318C]
   Note: added for FA ester pathways (PR #190)

17. aldehyde dehydrogenase (methionol, NAD), EC 1.1.1.1
   H+ + NADH + methional => NAD + methionol  (mitochondrion)
   Genes: ADH4 [YGL256W] or ADH3 [YMR083W]
   Note: added for FA ester pathways (PR #190)

18. pyruvate decarboxylase (hydroxy-phenyl), EC 4.1.1.1
   3-(4-hydroxyphenyl)pyruvate + H+ => CO2 + (4-hydroxyphenyl)acetaldehyde  (cytoplasm)
   Genes: PDC6 [YGR087C] or PDC1 [YLR044C] or PDC5 [YLR134W]
   Note: added for FA ester pathways (PR #190)

19. aldehyde dehydrogenase (tyrosol, NAD), EC 1.1.1.-, 1.1.1.1, 1.1.1.284
   H+ + NADH + (4-hydroxyphenyl)acetaldehyde => NAD + tyrosol  (cytoplasm)
   Genes: ADH5 [YBR145W] or SFA1 [YDL168W] or ADH1 [YOL086C]
   Note: added for FA ester pathways (PR #190)

20. alcohol acetyltransferase (tyrosol), EC 2.3.1.84
   acetyl-CoA + tyrosol => CoA + tyrosyl acetate  (cytoplasm)
   Genes: ATF2 [YGR177C] or ATF1 [YOR377W] or EAT1 [YGR015C]
   Note: added for FA ester pathways (PR #190)

21. aldehyde dehydrogenase (tyrosol, NADP), EC 1.1.1.-, 1.1.1.2
   H+ + NADPH + (4-hydroxyphenyl)acetaldehyde => NADP(+) + tyrosol  (cytoplasm)
   Genes: ADH7 [YCR105W] or YPR1 [YDR368W] or ADH6 [YMR318C]
   Note: added for FA ester pathways (PR #190)

22. aldehyde dehydrogenase (tyrosol, NAD), EC 1.1.1.1
   H+ + NADH + (4-hydroxyphenyl)acetaldehyde => NAD + tyrosol  (mitochondrion)
   Genes: ADH4 [YGL256W] or ADH3 [YMR083W]
   Note: added for FA ester pathways (PR #190)

23. short-chain-fatty-acid-CoA ligase (propionate), EC 6.2.1.3
   ATP + CoA + propionate <=> AMP + diphosphate + propionyl-CoA  (peroxisome)
   Genes: FAA1 [YOR317W] or FAA2 [YER015W] or FAA3 [YIL009W] or FAA4 [YMR246W]
   Note: added for FA ester pathways (PR #190)

24. alcohol acyltransferase (propionyl-CoA), EC 2.3.1.84
   ethanol + propionyl-CoA <=> CoA + ethyl propionate  (mitochondrion)
   Genes: EHT1 [YBR177C] or EEB1 [YPL095C]
   Note: added for FA ester pathways (PR #190)

25. ethyl-(2S)-lactate esterase, c, EC 3.1.-.-
   (S)-lactate + ethanol + H+ <=> H2O + ethyl (2S)-lactate  (cytoplasm)
   Genes: IAH1 [YOR126C]
   Note: Volatile esters and polyphosphate curation (PR #337)

26. ethyl-(2R)-lactate esterase, c, EC 3.1.-.-
   (R)-lactate + ethanol + H+ <=> H2O + ethyl (2R)-lactate  (cytoplasm)
   Genes: IAH1 [YOR126C]
   Note: Volatile esters and polyphosphate curation (PR #337)

27. diethyl-succinate esterase, c, EC 3.1.-.-
   2 ethanol + 2 H+ + succinate <=> 2 H2O + diethyl succinate  (cytoplasm)
   Genes: IAH1 [YOR126C]
   Note: Volatile esters and polyphosphate curation (PR #337)

28. monoethyl-succinate esterase, c, EC 3.1.-.-
   ethanol + H+ + succinate <=> H2O + monoethyl succinate  (cytoplasm)
   Genes: IAH1 [YOR126C]
   Note: Volatile esters and polyphosphate curation (PR #337)

29. ethyl-benzoate esterase, c, EC 3.1.-.-
   ethanol + H+ + Benzoate <=> H2O + ethyl benzoate  (cytoplasm)
   Genes: IAH1 [YOR126C]
   Note: Volatile esters and polyphosphate curation (PR #337)

30. ethyl-pyruvate esterase, c, EC 3.1.-.-
   ethanol + H+ + pyruvate <=> H2O + ethyl pyruvate  (cytoplasm)
   Genes: IAH1 [YOR126C]
   Note: Volatile esters and polyphosphate curation (PR #337)

31. benzyl-acetate esterase, c, EC 3.1.-.-
   acetate + H+ + benzyl alcohol <=> H2O + benzyl acetate  (cytoplasm)
   Genes: IAH1 [YOR126C]
   Note: Volatile esters and polyphosphate curation (PR #337)

32. isobutyraldehyde dehydrogenase, c, EC 1.2.1.3
   H2O + isobutyraldehyde + NAD <=> 2 H+ + NADH + isobutyrate  (cytoplasm)
   Genes: ALD4 [YOR374W] or ALD6 [YPL061W]
   Note: Volatile esters and polyphosphate curation (PR #337)

33. ethyl-isobutyrate esterase, c, EC 3.1.-.-
   ethanol + H+ + isobutyrate <=> H2O + ethyl isobutyrate  (cytoplasm)
   Genes: IAH1 [YOR126C]
   Note: Volatile esters and polyphosphate curation (PR #337)

34. 2-methylbutanal dehydrogenase, c, EC 1.2.1.3
   2-methylbutanal + H2O + NAD <=> 2 H+ + NADH + 2-methylbutyrate  (cytoplasm)
   Genes: ALD4 [YOR374W] or ALD6 [YPL061W]
   Note: Volatile esters and polyphosphate curation (PR #337)

35. ethyl-2-methylbutyrate esterase, c, EC 3.1.-.-
   ethanol + H+ + 2-methylbutyrate <=> H2O + ethyl 2-methylbutyrate  (cytoplasm)
   Genes: IAH1 [YOR126C]
   Note: Volatile esters and polyphosphate curation (PR #337)

Subsystem: Fatty acid ester pathway